One subsystem of AGORA2 Escherichia coli DEC9A, a genome-scale metabolic model of Escherichia coli DEC9A, version 2.01: 35 reactions and 39 genes.

1. 2-Aryl-2-methylmalonate carboxy-lyase
   2-Aryl-2-methylmalonate + proton ⇌ 2-Arylpropionate + Carbon dioxide  (cytosol)
   Genes: BF03_RS11280 or WP_001283499.1

2. alcophosphamide:NAD+ oxidoreductase
   Aldophosphamide + proton + Nicotinamide adenine dinucleotide - reduced ⇌ Alcophosphamide + Nicotinamide adenine dinucleotide  (cytosol)
   Genes: BF03_RS00815 or BF03_RS22805 or WP_001345756.1 or WP_001345322.1 or BF03_RS03220 or BF03_RS16760 or WP_000737337.1 or BF03_RS17725

3. 2-carboxybenzaldehyde dehydrogenase
   Water + Nicotinamide adenine dinucleotide + o-Formylbenzoic acid ⇌ 2 proton + Nicotinamide adenine dinucleotide - reduced + Phthalate  (cytosol)
   Genes: WP_001289165.1 or BF03_RS05295 or WP_000799956.1

4. Cyclohexylamine:oxygen oxidoreductase (deaminating)
   Cyclohexylamine + Water + O2 → Cyclohexanone + Hydrogen peroxide + Ammonium  (cytosol)
   Genes: BF03_RS10265 or WP_001094499.1

5. (1-Hydroxycyclohexan-1-yl)acetyl-CoA cyclohexanone-lyase
   (1-Hydroxycyclohexan-1-yl)acetyl-CoA ⇌ Acetyl-CoA + Cyclohexanone + proton  (cytosol)
   Genes: BF03_RS22680 or WP_001013499.1

6. cis-3-Chloro-2-propene-1-ol:NAD+ oxidoreductase
   cis-3-Chloro-2-propene-1-ol + Nicotinamide adenine dinucleotide ⇌ cis-3-Chloroallyl aldehyde + proton + Nicotinamide adenine dinucleotide - reduced  (cytosol)
   Genes: WP_000737337.1 or BF03_RS17725 or BF03_RS16760 or BF03_RS03220 or WP_001345322.1 or WP_001345756.1 or BF03_RS22805 or BF03_RS00815

7. Cephalosporin-C acetylhdrolase
   Cephalosporin C + Water ⇌ Acetate + Deacetylcephalosporin C + proton  (cytosol)
   Genes: WP_001296987.1

8. Malonyl-CoA:3,4-dichloroaniline N-malonyltransferase
   3,4-Dichloroaniline + Malonyl-CoA ⇌ N-(3,4-Dichlorophenyl)-malonamate + Coenzyme A  (cytosol)
   Genes: WP_000187896.1 or BF03_RS16835

9. Dichloromethane chloride-lyase (chloride-hydrolysing)
   Dichloromethane + Water ⇌ 2 Hydrochloric Acid + formaldehyde  (cytosol)
   Genes: BF03_RS04100 or WP_000281681.1 or BF03_RS07290

10. formaldehyde:NAD+ oxidoreductase (mycothiol-formylating)
   formaldehyde + Mycothiol + Nicotinamide adenine dinucleotide ⇌ proton + Nicotinamide adenine dinucleotide - reduced + S-Formylmycothiol  (cytosol)
   Genes: BF03_RS05295 or WP_001289165.1 or WP_000799956.1

11. 5,6-dihydro-5-fluorouracil amidohydrolase
   5,6-Dihydro-5-fluorouracil + Water ⇌ alpha-Fluoro-beta-ureidopropionic acid + proton  (cytosol)
   Genes: BF03_RS01370

12. 5-deoxy-5-fluorocytidine aminohydrolase
   5-Deoxy-5-fluorocytidine + Water + proton ⇌ 5-Deoxy-5-fluorouridine + Ammonium  (cytosol)
   Genes: BF03_RS21830

13. N-Formimino-L-aspartate iminohydrolase
   Water + N-Formimino-L-aspartate ⇌ N-Formyl-L-aspartate + Ammonium  (cytosol)
   Genes: BF03_RS21900

14. ATP:5-fluorodeoxyuridine 5-phosphotransferase
   5-Fluorodeoxyuridine + ATP ⇌ 5-Fluorodeoxyuridine monophosphate + ADP  (cytosol)
   Genes: WP_001173673.1

15. ATP:5-fluorouridine 5-phosphotransferase
   5-Fluorouridine + ATP ⇌ 5-Fluorouridine monophosphate + ADP  (cytosol)
   Genes: BF03_RS09000 or WP_000808376.1

16. 5-fluorouridine monophosphate:diphosphate phospho-alpha-D-ribosyl-transferase
   5-Fluorouracil + proton + 5-Phospho-alpha-D-ribose 1-diphosphate ⇌ 5-Fluorouridine monophosphate + Diphosphate  (cytosol)
   Genes: WP_000334220.1 or BF03_RS11895

17. ATP:guanidinoethyyl-methyl-phosphate phosphotransferase
   ATP + Guanidinoethyl methyl phosphate ⇌ ADP + proton + N-Phosphoguanidinoethyl methyl phosphate  (cytosol)
   Genes: BF03_RS10620

18. 4-Hydroxybenzoylformate carboxy-lyase
   4-Hydroxybenzoylformate + proton ⇌ 4-Hydroxybenzaldehyde (iJN746) + Carbon dioxide  (cytosol)
   Genes: BF03_RS14935

19. Trichloroethanol:NAD+ Oxidoreductase, EC 1.1.1.1
   Chloral Hydrate + proton + Nicotinamide adenine dinucleotide - reduced → Trichloroethanol + Water + Nicotinamide adenine dinucleotide  (cytosol)
   Genes: BF03_RS00815 or BF03_RS22805 or WP_001345756.1 or WP_001345322.1 or BF03_RS03220 or BF03_RS16760 or BF03_RS17725 or WP_000737337.1

20. 4-Hydroxymethylsalicylaldehyde: NAD+ Oxidoreductase
   2-Hydroxy-4-hydroxymethyl-benzaldehyde + Water + Nicotinamide adenine dinucleotide ⇌ 4-Hydroxymethylsalicylate + 2 proton + Nicotinamide adenine dinucleotide - reduced  (cytosol)
   Genes: BF03_RS05295 or WP_001289165.1 or WP_000799956.1

21. 1-Hydroxy-2-naphthaldehyde: NAD+ Oxidoreductase
   1-Hydroxy-2-naphthaldehyde + Water + Nicotinamide adenine dinucleotide ⇌ 1-Hydroxy-2-naphthoate + 2 proton + Nicotinamide adenine dinucleotide - reduced  (cytosol)
   Genes: WP_000799956.1 or BF03_RS05295 or WP_001289165.1

22. 2-hydroxy-6-oxocyclohexane-1-carbonyl-CoA hydrolase (decyclizing)
   6-Oxo-2-hydroxycyclohexane-1-carboxyl-CoA + Water ⇌ 3-Hydroxypimelyl-CoA + proton  (cytosol)
   Genes: BF03_RS12865 or BF03_RS22665

23. 4-hydroxy-5-phenyltetrahydro-1,3-oxazin-2-one:NAD+ oxidoreductase
   4-Hydroxy-5-phenyltetrahydro-1,3-oxazin-2-one + Nicotinamide adenine dinucleotide ⇌ 5-Phenyl-1,3-oxazinane-2,4-dione + proton + Nicotinamide adenine dinucleotide - reduced  (cytosol)
   Genes: WP_000737337.1 or BF03_RS17725 or BF03_RS16760 or WP_001345322.1 or BF03_RS03220 or BF03_RS22805 or WP_001345756.1 or BF03_RS00815

24. 3-Isopropylbut-3-enoyl-CoA thioesterase
   3-Isopropylbut-3-enoyl-CoA + Water ⇌ 3-Isopropylbut-3-enoic acid + Coenzyme A + 2 proton  (cytosol)
   Genes: BF03_RS12865 or BF03_RS22665

25. 2-Ketocyclohexane-1-carboxyl-CoA Hydrolase
   2-Oxocyclohexane-1-carbonyl-CoA + Water ⇌ 2 proton + Pimeloyl-CoA  (cytosol)
   Genes: BF03_RS22665 or BF03_RS12865

26. ATP:5-methyldeoxycytidine-5-phosphate phosphotransferase
   ATP + Deoxy-5-methylcytidylate ⇌ 5-Methyldeoxycytidine diphosphate + ADP  (cytosol)
   Genes: WP_000224573.1

27. 3-Methylsalicylaldehyde: NAD+ Oxidoreductase
   Water + 2-Hydroxy-3-methylbenzaldehyde + Nicotinamide adenine dinucleotide ⇌ 3-Methylsalicylate + 2 proton + Nicotinamide adenine dinucleotide - reduced  (cytosol)
   Genes: BF03_RS05295 or WP_001289165.1 or WP_000799956.1

28. 1-Naphthaldehyde: NAD+ Oxidoreductase
   1-Naphthaldehyde + Water + Nicotinamide adenine dinucleotide ⇌ alpha-Naphthoic acid + 2 proton + Nicotinamide adenine dinucleotide - reduced  (cytosol)
   Genes: WP_000799956.1 or WP_001289165.1 or BF03_RS05295

29. 2-Naphthaldehyde: NAD+ Oxidoreductase
   2-Naphthaldehyde + Water + Nicotinamide adenine dinucleotide ⇌ beta-Naphthoic acid + 2 proton + Nicotinamide adenine dinucleotide - reduced  (cytosol)
   Genes: BF03_RS05295 or WP_001289165.1 or WP_000799956.1

30. Penicillin hydrolase
   Water + Penicillin ⇌ proton + Penicilloic acid  (cytosol)
   Genes: BF03_RS01370

31. Penicillin G Hydrolase
   Water + Penicillin G → Benzylpenicilloic acid + proton  (cytosol)
   Genes: BF03_RS01370

32. 2-phenyl-1,3-propanediol monocarbamate:NAD+ oxidoreductase
   2-Phenyl-1,3-propanediol monocarbamate + Nicotinamide adenine dinucleotide ⇌ 3-Carbamoyl-2-phenylpropionaldehyde + proton + Nicotinamide adenine dinucleotide - reduced  (cytosol)
   Genes: BF03_RS22805 or WP_001345756.1 or BF03_RS00815 or WP_001345322.1 or BF03_RS03220 or WP_000737337.1 or BF03_RS17725 or BF03_RS16760

33. trans-3-Chloro-2-propene-1-ol:NAD+ oxidoreductase
   Nicotinamide adenine dinucleotide + trans-3-Chloro-2-propene-1-ol ⇌ proton + Nicotinamide adenine dinucleotide - reduced + trans-3-Chloroallyl aldehyde  (cytosol)
   Genes: BF03_RS16760 or WP_000737337.1 or BF03_RS17725 or WP_001345322.1 or BF03_RS03220 or BF03_RS00815 or WP_001345756.1 or BF03_RS22805

34. 6-thioinosine 5-monophosphate:NAD+ oxidoreductase
   6-Thioinosine 5-monophosphate + Water + Nicotinamide adenine dinucleotide ⇌ 6-Thioxanthine 5-monophosphate + proton + Nicotinamide adenine dinucleotide - reduced  (cytosol)
   Genes: WP_001299507.1

35. ATP:viomycin O-phosphotransferase
   ATP + Viomycin ⇌ ADP + proton + O-Phosphoviomycin  (cytosol)
   Genes: BF03_RS02375 or WP_000002907.1

Genes: BF03_RS11280, WP_001283499.1, BF03_RS00815, BF03_RS22805, WP_001345756.1, WP_001345322.1, BF03_RS03220, BF03_RS16760, WP_000737337.1, BF03_RS17725, WP_001289165.1, BF03_RS05295, WP_000799956.1, BF03_RS10265, WP_001094499.1, WP_001296987.1, WP_000187896.1, BF03_RS16835, BF03_RS04100, WP_000281681.1, BF03_RS07290, BF03_RS01370, BF03_RS21830, BF03_RS21900, WP_001173673.1, BF03_RS09000, WP_000808376.1, WP_000334220.1, BF03_RS11895, BF03_RS10620, BF03_RS14935, BF03_RS22680, WP_001013499.1, BF03_RS12865, BF03_RS22665, WP_000224573.1, WP_001299507.1, BF03_RS02375, WP_000002907.1

Subsystem: Xenobiotics metabolism